Cardiolipin Biosynthesis CL(a-13:0/i-18:0/18:2(9Z,11Z)/i-15:0) (SMP0047200, PW048106)

Organism: Homo sapiens
Category: Disease

Summary
Cardiolipin (CL) is an important component of the inner mitochondrial membrane where it constitutes about 20% of the total lipid composition. It is essential for the optimal function of numerous enzymes that are involved in mitochondrial energy metabolism. (Wikipedia) Cardiolipin biosynthesis occurs mainly in the mitochondria, but there also exists an alternative synthesis route for CDP-diacylglycerol that takes place in the endoplasmic reticulum. This second route may supplement this pathway. All membrane-localized enzymes are coloured dark green in the image. First, dihydroxyacetone phosphate (or glycerone phosphate) from glycolysis is used by the cytosolic enzyme glycerol-3-phosphate dehydrogenase [NAD(+)] to synthesize sn-glycerol 3-phosphate. Second, the mitochondrial outer membrane enzyme glycerol-3-phosphate acyltransferase esterifies an acyl-group to the sn-1 position of sn-glycerol 3-phosphate to form 1-acyl-sn-glycerol 3-phosphate (lysophosphatidic acid or LPA). Third, the enzyme 1-acyl-sn-glycerol-3-phosphate acyltransferase converts LPA into phosphatidic acid (PA or 1,2-diacyl-sn-glycerol 3-phosphate) by esterifying an acyl-group to the sn-2 position of the glycerol backbone. PA is then transferred to the inner mitochondrial membrane to continue cardiolipin synthesis. Fourth, magnesium-dependent phosphatidate cytidylyltransferase catalyzes the conversion of PA into CDP-diacylglycerol. Fifth, CDP-diacylglycerol--glycerol-3-phosphate 3-phosphatidyltransferase synthesizes phosphatidylglycerophosphate (PGP). Sixth, phosphatidylglycerophosphatase and protein-tyrosine phosphatase dephosphorylates PGP to form phosphatidylglycerol (PG). Last, cardiolipin synthase catalyzes the synthesis of cardiolipin by transferring a phosphatidyl group from a second CDP-diacylglycerol to PG. It requires a divalent metal cation cofactor. Newly synthesized cardiolipins undergo remodeling, a process carried out by the enzyme tafazzin. A mutated tafazzin gene disrupts this post-synthetic remodeling and causes Barth syndrome (BTHS), an X-linked human disease (PMID: 16973164). BTHS patients seem to lack acyl specificity and consequently, many potential cardiolipin species can exist (PMID: 16226238).

Steps
1. NADH + Dihydroxyacetone phosphate + Hydrogen Ion => NAD + Glycerol 3-phosphate; enzyme: Glycerol-3-phosphate dehydrogenase [NAD(+)], cytoplasmic (GPD1)
2. Anteisotridecanoyl-CoA + Glycerol 3-phosphate => Coenzyme A + LPA(a-13:0/0:0); enzyme: Glycerol-3-phosphate acyltransferase 1, mitochondrial (GPAM)
3. Isooctadecanoyl-CoA + LPA(a-13:0/0:0) => Coenzyme A + PA(a-13:0/i-18:0); enzyme: 1-acyl-sn-glycerol-3-phosphate acyltransferase epsilon (AGPAT5)
4. Cytidine triphosphate + PA(a-13:0/i-18:0) => CDP-DG(a-13:0/i-18:0) + Pyrophosphate; enzyme: Phosphatidate cytidylyltransferase 2 (CDS2); EC 2.7.7.41
5. CDP-DG(a-13:0/i-18:0) + Glycerol 3-phosphate => Cytidine monophosphate + PGP(a-13:0/i-18:0); enzyme: CDP-diacylglycerol--glycerol-3-phosphate 3-phosphatidyltransferase, mitochondrial (PGS1); EC 2.7.8.5
6. Water + PGP(a-13:0/i-18:0) => PG(a-13:0/i-18:0) + Phosphate; enzyme: Phosphatidylglycerophosphatase and protein-tyrosine phosphatase 1 (PTPMT1)
7. PG(a-13:0/i-18:0) + CDP-DG(18:2(9Z,11Z)/i-15:0) => Cytidine monophosphate + CL(a-13:0/i-18:0/18:2(9Z,11Z)/i-15:0); enzyme: Cardiolipin synthase (CRLS1)

Linked pathways
Glycolysis via Dihydroxyacetone phosphate

Proteins
Phosphatidate cytidylyltransferase 2 (CDS2, O95674); Cardiolipin synthase (CRLS1, Q9UJA2); CDP-diacylglycerol--glycerol-3-phosphate 3-phosphatidyltransferase, mitochondrial (PGS1, Q32NB8); Glycerol-3-phosphate acyltransferase 1, mitochondrial (GPAM, Q9HCL2); Glycerol-3-phosphate dehydrogenase [NAD(+)], cytoplasmic (GPD1, P21695); Phosphatidylglycerophosphatase and protein-tyrosine phosphatase 1 (PTPMT1, Q8WUK0); 1-acyl-sn-glycerol-3-phosphate acyltransferase epsilon (AGPAT5, Q9NUQ2)

Metabolites
Anteisotridecanoyl-CoA; CDP-DG(18:2(9Z,11Z)/i-15:0); CDP-DG(a-13:0/i-18:0); CL(a-13:0/i-18:0/18:2(9Z,11Z)/i-15:0); Coenzyme A; Cytidine monophosphate; Cytidine triphosphate; Dihydroxyacetone phosphate; Glycerol 3-phosphate; Hydrogen Ion; Isooctadecanoyl-CoA; LPA(a-13:0/0:0); NAD; NADH; PA(a-13:0/i-18:0); PG(a-13:0/i-18:0); PGP(a-13:0/i-18:0); Phosphate; Pyrophosphate; Water

References
PMID 16678169, PMID 21173190, PMID 22409430, PMID 18238778, PMID 16460752, PMID 24549054, PMID 7772607, PMID 14702039, PMID 17974005